A KEGG organism pathway
Organism: Saccharolobus islandicus Y.N.15.51 (Prokaryotes > Archaea > Thermoproteota > Saccharolobus)
The steps and any description are KEGG's general ones. This genome's genes are matched to them by orthology.

## Reactions
  3-Oxo-OPC8-CoA => OPC6-CoA. OPC6-CoA + Acetyl-CoA <=> CoA + 3-Oxo-OPC8-CoA (R07891, EC 2.3.1.16). Catalysed by acetyl-CoA acyltransferase: YN1551_2896.
  3-Oxo-OPC6-CoA => OPC4-CoA. OPC4-CoA + Acetyl-CoA <=> CoA + 3-Oxo-OPC6-CoA (R07895, EC 2.3.1.16). Catalysed by acetyl-CoA acyltransferase: YN1551_2896.
  3-Oxo-OPC4-CoA => (+)-7-Isojasmonic acid CoA. (+)-7-Isojasmonic acid CoA + Acetyl-CoA <=> CoA + 3-Oxo-OPC4-CoA (R07899, EC 2.3.1.16). Catalysed by acetyl-CoA acyltransferase: YN1551_2896.

This pathway is alpha-Linolenic acid metabolism - Saccharolobus islandicus Y.N.15.51.
KEGG pathway sin00592
Class: Metabolism > Lipid metabolism
